NCI_H322M_Zielinski_2017_core (PhysiCelldFBA/dfba_sbml_models): Purine and Pyrimidine Biosynthesis
Organism: Homo sapiens
14 reactions and 12 genes.
The model file names no subsystems; reactions are grouped by the subsystem or pathway that their identifiers have in BiGG, VMH, KEGG or MetaCyc, so a group may be only a fragment of its pathway.

- L-Aspartate + GTP + IMP => N6-(1,2-Dicarboxyethyl)-AMP + GDP + 2 H+ + Phosphate in the cytosol. adenylosuccinate synthase (EC 6.3.4.4), encoded by ADSS2 or ADSS1 or ADSS1.
- 10-Formyltetrahydrofolate + 5-Amino-1-(5-Phospho-D-ribosyl)imidazole-4-carboxamide <=> 5-Formamido-1-(5-phospho-D-ribosyl)imidazole-4-carboxamide + 5,6,7,8-Tetrahydrofolate in the cytosol. phosphoribosylaminoimidazolecarboxamide formyltransferase (EC 2.1.2.3), encoded by ATIC.
- H2O + IMP <=> 5-Formamido-1-(5-phospho-D-ribosyl)imidazole-4-carboxamide in the cytosol. IMP cyclohydrolase (EC 2.1.2.3, 3.5.4.10), encoded by ATIC.
- 10-Formyltetrahydrofolate + N1-(5-Phospho-D-ribosyl)glycinamide <=> N2-Formyl-N1-(5-phospho-D-ribosyl)glycinamide + H+ + 5,6,7,8-Tetrahydrofolate in the cytosol. phosphoribosylglycinamide formyltransferase (EC 2.1.2.2), encoded by GART or GART.
- ATP + N2-Formyl-N1-(5-phospho-D-ribosyl)glycinamide + L-Glutamine + H2O => ADP + 2-(Formamido)-N1-(5-phospho-D-ribosyl)acetamidine + L-Glutamate + H+ + Phosphate in the cytosol. phosphoribosylformylglycinamidine synthase (EC 6.3.5.3), encoded by PFAS.
- ATP + 2-(Formamido)-N1-(5-phospho-D-ribosyl)acetamidine => ADP + 5-amino-1-(5-phospho-D-ribosyl)imidazole + 2 H+ + Phosphate in the cytosol. phosphoribosylaminoimidazole synthase (EC 6.3.3.1), encoded by GART or GART.
- ATP + L-Glutamine + H2O + UTP => ADP + CTP + L-Glutamate + 2 H+ + Phosphate in the cytosol. CTP synthase (glutamine) (EC 6.3.4.2), encoded by CTPS2 or CTPS2.
- (S)-Dihydroorotate + H2O <=> N-Carbamoyl-L-aspartate + H+ in the cytosol. dihydroorotase (EC 3.5.2.3), encoded by CAD.
- H2O + IMP + NAD+ => H+ + NADH + Xanthosine 5'-phosphate in the cytosol. IMP dehydrogenase (EC 1.1.1.205), encoded by IMPDH1 or IMPDH1 or IMPDH2.
- ATP + L-Glutamine + H2O + Xanthosine 5'-phosphate => AMP + L-Glutamate + GMP + 2 H+ + Diphosphate in the cytosol. GMP synthase (EC 6.3.5.2), encoded by GMPS.
- H+ + Orotidine 5'-phosphate => CO2 + UMP in the cytosol. orotidine-5'-phosphate decarboxylase (EC 4.1.1.23), encoded by UMPS.
- Orotidine 5'-phosphate + Diphosphate <=> Orotate + 5-Phospho-alpha-D-ribose 1-diphosphate in the cytosol. orotate phosphoribosyltransferase (EC 2.4.2.10), encoded by UMPS.
- L-Glutamine + H2O + 5-Phospho-alpha-D-ribose 1-diphosphate => L-Glutamate + Diphosphate + 5-Phospho-beta-D-ribosylamine in the cytosol. glutamine phosphoribosyldiphosphate amidotransferase (EC 2.4.2.14), encoded by PPAT.
- ATP + Glycine + 5-Phospho-beta-D-ribosylamine <=> ADP + N1-(5-Phospho-D-ribosyl)glycinamide + H+ + Phosphate in the cytosol. phosphoribosylglycinamide synthase (EC 6.3.4.13), encoded by GART or GART.